Pathway: Flagellar assembly - Staphylococcus aureus subsp. aureus COL (MRSA)
KEGG pathway sac02040
Organism: Staphylococcus aureus subsp. aureus COL (MRSA) (Prokaryotes > Bacteria > Bacilli > Staphylococcus)
The steps and any description are KEGG's general ones. This genome's genes are matched to them by orthology.
Class: Cellular Processes > Cell motility

Genes:
SACOL2412: amino acid ABC transporter, amino acid-binding protein [K02424]
rpoD (SACOL1618): RNA polymerase sigma factor RpoD [K03086]
